0_base (AuReMe/MeneVal): lipid IVA biosynthesis (P. putida)
Organism: an organism or community that the file does not name
6 reactions and 6 genes.
The model file names no subsystems; reactions are grouped by the subsystem or pathway that their identifiers have in BiGG, VMH, KEGG or MetaCyc, so a group may be only a fragment of its pathway.

1. Acyl-[acyl-carrier-protein]--UDP-N- acetylglucosamine O-acyltransferase
   a (3R)-3-hydroxydecanoyl-[acp] + UDP-N-acetyl-α-D-glucosamine => a soluble [acyl-carrier protein] + UDP-3-O-[(3R)-3-hydroxydecanoyl]-N-acetyl-α-D-glucosamine  (cytosol)
   Genes: (c0218) or (c0216)

2. RXN-20788
   H2O + UDP-3-O-[(3R)-3-hydroxydecanoyl]-N-acetyl-α-D-glucosamine => UDP-3-O-(3-hydroxydecanoyl)-α-D-glucosamine + acetate  (cytosol)
   Genes: c0114

3. UDP-3-O-[3-hydroxymyristoyl] glucosamine N-acyltransferase
   UDP-3-O-(3-hydroxydecanoyl)-α-D-glucosamine + a (3R)-3-hydroxydodecanoyl-[acp] => a soluble [acyl-carrier protein] + H+ + UDP-2-N-[(3R)-3-hydroxydodecanoyl]-3-O-[(3R)-3-hydroxydecanoyl]-α-D-glucosamine  (cytosol)
   Genes: c0216

4. Lipid-A-disaccharide synthase
   lipid X (P. putida) + UDP-2-N-[(3R)-3-hydroxydodecanoyl]-3-O-[(3R)-3-hydroxydecanoyl]-α-D-glucosamine => H+ + UDP + lipid A disaccharide (P. putida)  (cytosol)
   Genes: c0219

5. RXN-20784
   ATP + lipid A disaccharide (P. putida) => ADP + lipid IVA (P. putida) + H+  (cytosol)
   Genes: predicted_EcHS_A1022_vs_AE014075.1;predicted_LF82_1229_vs_AE014075.1;predicted_ECIAI1_0956_vs_AE014075.1;predicted_UTI89_C0986_vs_AE014075.1;predicted_EC042_1005_vs_AE014075.1

6. UDP-2,3-diacylglucosamine hydrolase
   UDP-2-N-[(3R)-3-hydroxydodecanoyl]-3-O-[(3R)-3-hydroxydecanoyl]-α-D-glucosamine + H2O => lipid X (P. putida) + UMP + 2 H+  (cytosol)
   Genes: c0639

Genes: predicted_EcHS_A1022_vs_AE014075.1;predicted_LF82_1229_vs_AE014075.1;predicted_ECIAI1_0956_vs_AE014075.1;predicted_UTI89_C0986_vs_AE014075.1;predicted_EC042_1005_vs_AE014075.1, c0219, c0639, c0216, c0114, c0218